# Metabolic pathways - Pyrobaculum islandicum (part 1 of 4)
KEGG pathway pis01100
Organism: Pyrobaculum islandicum (Prokaryotes > Archaea > Thermoproteota > Pyrobaculum)
Derived from the reference map by orthology, which does not show that the pathway is active here.
Only part of this genome's gene assignments is listed here.
Class: Pathway map

Dicarboxylate-hydroxybutyrate cycle (module M00374, complete in this genome):
(1) Acetyl-CoA <=> Pyruvate. 2 Reduced ferredoxin + Acetyl-CoA + CO2 + 2 H+ <=> 2 Oxidized ferredoxin + Pyruvate + CoA (R01196, EC 1.2.7.1, 1.2.7.11). Catalysed by pyruvate ferredoxin oxidoreductase alpha subunit: Pisl_0325, Pisl_0499, Pisl_1232; pyruvate ferredoxin oxidoreductase beta subunit: Pisl_0326, Pisl_0500, Pisl_1233; pyruvate ferredoxin oxidoreductase delta subunit: Pisl_0498, Pisl_1231; pyruvate ferredoxin oxidoreductase gamma subunit: Pisl_0324, Pisl_0497, Pisl_1230; 2-oxoglutarate/2-oxoacid ferredoxin oxidoreductase subunit alpha: Pisl_1175; 2-oxoglutarate/2-oxoacid ferredoxin oxidoreductase subunit beta: Pisl_1174.
(2) Pyruvate <=> Phosphoenolpyruvate. ATP + Pyruvate + H2O <=> AMP + Phosphoenolpyruvate + Orthophosphate (R00199, EC 2.7.9.2). Catalysed by pyruvate, water dikinase: Pisl_1888.
(3) Phosphoenolpyruvate <=> Oxaloacetate. Orthophosphate + Oxaloacetate <=> H2O + Phosphoenolpyruvate + CO2 (R00345, EC 4.1.1.31). Catalysed by phosphoenolpyruvate carboxylase: Pisl_0252.
(4) Oxaloacetate <=> (S)-Malate. (S)-Malate + NAD+ <=> Oxaloacetate + NADH + H+ (R00342, EC 1.1.1.37). Catalysed by malate dehydrogenase: Pisl_0612.
(5) (S)-Malate <=> Fumarate. (S)-Malate <=> Fumarate + H2O (R01082, EC 4.2.1.2). Catalysed by fumarate hydratase subunit alpha: Pisl_0950; fumarate hydratase subunit beta: Pisl_0951.
(6) Fumarate <=> Succinate. Quinone + Succinate <=> Hydroquinone + Fumarate (R02164, EC 1.3.5.1). Catalysed by succinate dehydrogenase flavoprotein subunit: Pisl_0247, Pisl_0671; succinate dehydrogenase iron-sulfur subunit: Pisl_0246, Pisl_0670; succinate dehydrogenase cytochrome b subunit: Pisl_0669; succinate dehydrogenase subunit D: Pisl_0668.
(7) Succinate <=> Succinyl-CoA. ATP + Succinate + CoA <=> ADP + Orthophosphate + Succinyl-CoA (R00405, EC 6.2.1.5). Catalysed by succinyl-CoA synthetase alpha subunit: Pisl_1027; succinyl-CoA synthetase beta subunit: Pisl_1026.
(8) Succinyl-CoA <=> Succinate semialdehyde. Succinyl-CoA + NADPH + H+ <=> Succinate semialdehyde + NADP+ + CoA (R09280, EC 1.2.1.76). Catalysed by succinyl-CoA reductase: Pisl_0249.
(9) Succinate semialdehyde <=> 4-Hydroxybutanoic acid. 4-Hydroxybutanoic acid + NADP+ <=> Succinate semialdehyde + H+ + NADPH (R09281, EC 1.1.1.-). Catalysed by succinate semialdehyde reductase (NADPH): Pisl_0251.
(10) 4-Hydroxybutanoic acid <=> 4-Hydroxybutyryl-CoA. 4-Hydroxybutanoic acid + ATP + CoA <=> 4-Hydroxybutyryl-CoA + AMP + Diphosphate (R09279, EC 6.2.1.40). Catalysed by 4-hydroxybutyrate---CoA ligase (AMP-forming): Pisl_0250.
(11) 4-Hydroxybutyryl-CoA <=> Crotonoyl-CoA. 4-Hydroxybutyryl-CoA <=> Crotonoyl-CoA + H2O (R10782, EC 4.2.1.120). Catalysed by 4-hydroxybutyryl-CoA dehydratase / vinylacetyl-CoA-Delta-isomerase: Pisl_0248.
(12) Crotonoyl-CoA <=> (S)-3-Hydroxybutanoyl-CoA. (S)-3-Hydroxybutanoyl-CoA <=> Crotonoyl-CoA + H2O (R03026, EC 4.2.1.17). Catalysed by enoyl-CoA hydratase / 3-hydroxyacyl-CoA dehydrogenase: Pisl_1434.
(13) (S)-3-Hydroxybutanoyl-CoA <=> Acetoacetyl-CoA. (S)-3-Hydroxybutanoyl-CoA + NAD+ <=> Acetoacetyl-CoA + NADH + H+ (R01975, EC 1.1.1.35). Catalysed by enoyl-CoA hydratase / 3-hydroxyacyl-CoA dehydrogenase: Pisl_1434.
(14) Acetoacetyl-CoA <=> Acetyl-CoA. 2 Acetyl-CoA <=> CoA + Acetoacetyl-CoA (R00238, EC 2.3.1.16, 2.3.1.9). Catalysed by acetyl-CoA C-acetyltransferase: Pisl_0813, Pisl_1301, Pisl_1437; acetyl-CoA acyltransferase: Pisl_0029.

Citrate cycle (TCA cycle, Krebs cycle) (module M00009, complete in this genome):
(1) Acetyl-CoA + Oxaloacetate <=> Citrate. Citrate + CoA <=> Acetyl-CoA + H2O + Oxaloacetate (R00351, EC 2.3.3.1, 2.3.3.5). Catalysed by citrate synthase: Pisl_1692.
(2) Citrate <=> Isocitrate. Citrate <=> cis-Aconitate + H2O (R01325, EC 4.2.1.3). Catalysed by aconitate hydratase: Pisl_1583. Then: Isocitrate <=> cis-Aconitate + H2O (R01900, EC 4.2.1.3). Catalysed by aconitate hydratase: Pisl_1583. Alternatively: Citrate <=> Isocitrate (R01324, EC 4.2.1.3). Catalysed by aconitate hydratase: Pisl_1583.
(3) Isocitrate <=> 2-Oxoglutarate. Isocitrate + NADP+ <=> Oxalosuccinate + NADPH + H+ (R01899, EC 1.1.1.42). Catalysed by isocitrate dehydrogenase: Pisl_1672. Then: Oxalosuccinate <=> 2-Oxoglutarate + CO2 (R00268, EC 1.1.1.42). Catalysed by isocitrate dehydrogenase: Pisl_1672. Alternatively: Isocitrate + NADP+ <=> 2-Oxoglutarate + CO2 + NADPH + H+ (R00267, EC 1.1.1.42). Catalysed by isocitrate dehydrogenase: Pisl_1672.
(4) 2-Oxoglutarate + Enzyme N6-(lipoyl)lysine => [Dihydrolipoyllysine-residue succinyltransferase] S-succinyldihydrolipoyllysine. Reaction R00621 then R03316 or R01700.
(5) [Dihydrolipoyllysine-residue succinyltransferase] S-succinyldihydrolipoyllysine => Succinyl-CoA + Enzyme N6-(dihydrolipoyl)lysine. Reaction R02570.
(6) Enzyme N6-(dihydrolipoyl)lysine <=> Enzyme N6-(lipoyl)lysine. Reaction R07618.
- Alternative to steps 4-5: 2-Oxoglutarate <=> Succinyl-CoA. 2 Reduced ferredoxin + Succinyl-CoA + CO2 + 2 H+ <=> 2 Oxidized ferredoxin + 2-Oxoglutarate + CoA (R01197, EC 1.2.7.11, 1.2.7.3). Catalysed by 2-oxoglutarate/2-oxoacid ferredoxin oxidoreductase subunit alpha: Pisl_1175; 2-oxoglutarate/2-oxoacid ferredoxin oxidoreductase subunit beta: Pisl_1174.
(7) Succinyl-CoA <=> Succinate. Reaction R00405 (Pisl_1027, Pisl_1026), as in step 7 of module M00374.
(8) Succinate <=> Fumarate. Reaction R02164 (Pisl_0247, Pisl_0671, Pisl_0246, Pisl_0670, Pisl_0669, Pisl_0668), as in step 6 of module M00374.
(9) Fumarate <=> (S)-Malate. Reaction R01082 (Pisl_0950, Pisl_0951), as in step 5 of module M00374.
(10) (S)-Malate <=> Oxaloacetate. Reaction R00342 (Pisl_0612), as in step 4 of module M00374.

Glycolysis, core module involving three-carbon compounds (module M00002, complete in this genome):
(1) Glycerone phosphate <=> D-Glyceraldehyde 3-phosphate. D-Glyceraldehyde 3-phosphate <=> Glycerone phosphate (R01015, EC 5.3.1.1). Catalysed by triosephosphate isomerase (TIM): Pisl_1585.
(2) D-Glyceraldehyde 3-phosphate <=> 3-Phospho-D-glyceroyl phosphate. D-Glyceraldehyde 3-phosphate + Orthophosphate + NAD+ <=> 3-Phospho-D-glyceroyl phosphate + NADH + H+ (R01061, EC 1.2.1.59). Catalysed by glyceraldehyde-3-phosphate dehydrogenase (NAD(P)+) (phosphorylating): Pisl_1710. Alternatively: D-Glyceraldehyde 3-phosphate + Orthophosphate + NADP+ <=> 3-Phospho-D-glyceroyl phosphate + NADPH + H+ (R01063, EC 1.2.1.59). Catalysed by glyceraldehyde-3-phosphate dehydrogenase (NAD(P)+) (phosphorylating): Pisl_1710.
(3) 3-Phospho-D-glyceroyl phosphate <=> 3-Phospho-D-glycerate. ATP + 3-Phospho-D-glycerate <=> ADP + 3-Phospho-D-glyceroyl phosphate (R01512, EC 2.7.2.3). Catalysed by phosphoglycerate kinase: Pisl_1711.
- Alternative to steps 2-3: D-Glyceraldehyde 3-phosphate <=> 3-Phospho-D-glycerate. D-Glyceraldehyde 3-phosphate + H2O + 2 Oxidized ferredoxin <=> 3-Phospho-D-glycerate + 2 H+ + 2 Reduced ferredoxin (R07159, EC 1.2.7.6). Catalysed by glyceraldehyde-3-phosphate dehydrogenase (ferredoxin): Pisl_1226.
(4) 3-Phospho-D-glycerate <=> 2-Phospho-D-glycerate. 2-Phospho-D-glycerate <=> 3-Phospho-D-glycerate (R01518, EC 5.4.2.12). Catalysed by 2,3-bisphosphoglycerate-independent phosphoglycerate mutase: Pisl_1043.
(5) 2-Phospho-D-glycerate <=> Phosphoenolpyruvate. 2-Phospho-D-glycerate <=> Phosphoenolpyruvate + H2O (R00658, EC 4.2.1.11). Catalysed by enolase 1/2/3: Pisl_1098.
(6) Phosphoenolpyruvate <=> Pyruvate. ATP + Pyruvate <=> ADP + Phosphoenolpyruvate (R00200, EC 2.7.1.40). Catalysed by pyruvate kinase: Pisl_1106.

C5 isoprenoid biosynthesis, mevalonate pathway, archaea (module M00849, complete in this genome):
(1) Acetyl-CoA <=> Acetoacetyl-CoA. Reaction R00238 (Pisl_0813, Pisl_1301, Pisl_1437, Pisl_0029), as in step 14 of module M00374.
(2) Acetoacetyl-CoA + Acetyl-CoA <=> (S)-3-Hydroxy-3-methylglutaryl-CoA. (S)-3-Hydroxy-3-methylglutaryl-CoA + CoA <=> Acetyl-CoA + H2O + Acetoacetyl-CoA (R01978, EC 2.3.3.10). Catalysed by hydroxymethylglutaryl-CoA synthase: Pisl_0811.
(3) (S)-3-Hydroxy-3-methylglutaryl-CoA <=> (R)-Mevalonate. (R)-Mevalonate + CoA + 2 NADP+ <=> (S)-3-Hydroxy-3-methylglutaryl-CoA + 2 NADPH + 2 H+ (R02082, EC 1.1.1.34). Catalysed by hydroxymethylglutaryl-CoA reductase (NADPH): Pisl_0814.
(4) (R)-Mevalonate <=> (R)-5-Phosphomevalonate. ATP + (R)-Mevalonate <=> ADP + (R)-5-Phosphomevalonate (R02245, EC 2.7.1.36). Catalysed by mevalonate kinase: Pisl_0467.
(5) (R)-5-Phosphomevalonate <=> trans-Anhydromevalonate 5-phosphate. (R)-5-Phosphomevalonate <=> trans-Anhydromevalonate 5-phosphate + H2O (R12894, EC 4.2.1.182). Catalysed by phosphomecalonate degydratase small subunit: Pisl_0854; phosphomecalonate degydratase large subunit: Pisl_0855.
(6) trans-Anhydromevalonate 5-phosphate <=> Isopentenyl phosphate. trans-Anhydromevalonate 5-phosphate <=> Isopentenyl phosphate + CO2 (R12895, EC 4.1.1.126). Catalysed by flavin prenyltransferase: Pisl_1576; anhydromevalonate phosphate decarboxylase: Pisl_0856.
(7) From the product of step 3: (R)-Mevalonate <=> (R)-Mevalonate 3-phosphate. Reaction R10779.
(8) (R)-Mevalonate 3-phosphate <=> (R)-Mevalonate 3,5-bisphosphate. Reaction R10780.
(9) (R)-Mevalonate 3,5-bisphosphate <=> Isopentenyl phosphate. Reaction R10781.
(10) Isopentenyl phosphate <=> Isopentenyl diphosphate. ATP + Isopentenyl phosphate <=> ADP + Isopentenyl diphosphate (R10093, EC 2.7.4.26). Catalysed by isopentenyl phosphate kinase: Pisl_1207.
(11) Isopentenyl diphosphate <=> Dimethylallyl diphosphate (R01123, EC 5.3.3.2). Catalysed by isopentenyl-diphosphate Delta-isomerase: Pisl_1093.

Coenzyme A biosynthesis, archaea, 2-oxoisovalerate => 4-phosphopantoate => CoA (module M00914, complete in this genome):
(1) 3-Methyl-2-oxobutanoic acid <=> 2-Dehydropantoate. 5,10-Methylenetetrahydrofolate + 3-Methyl-2-oxobutanoic acid + H2O <=> Tetrahydrofolate + 2-Dehydropantoate (R01226, EC 2.1.2.11). Catalysed by 3-methyl-2-oxobutanoate hydroxymethyltransferase: Pisl_1362.
(2) 2-Dehydropantoate <=> (R)-Pantoate. (R)-Pantoate + NADP+ <=> 2-Dehydropantoate + NADPH + H+ (R02472, EC 1.1.1.169). Catalysed by 2-dehydropantoate 2-reductase: Pisl_1363.
(3) (R)-Pantoate <=> (R)-4-Phosphopantoate. ATP + (R)-Pantoate <=> ADP + (R)-4-Phosphopantoate (R09378, EC 2.7.1.169). Catalysed by pantoate kinase: Pisl_1364.
(4) (R)-4-Phosphopantoate <=> D-4'-Phosphopantothenate. ATP + (R)-4-Phosphopantoate + beta-Alanine <=> AMP + Diphosphate + D-4'-Phosphopantothenate (R09379, EC 6.3.2.36). Catalysed by 4-phosphopantoate---beta-alanine ligase: Pisl_1361.
(5) D-4'-Phosphopantothenate <=> (R)-4'-Phosphopantothenoyl-L-cysteine. CTP + D-4'-Phosphopantothenate + L-Cysteine <=> CMP + Diphosphate + (R)-4'-Phosphopantothenoyl-L-cysteine (R04231, EC 6.3.2.5). Catalysed by phosphopantothenoylcysteine decarboxylase / phosphopantothenate---cysteine ligase: Pisl_1313.
(6) (R)-4'-Phosphopantothenoyl-L-cysteine <=> Pantetheine 4'-phosphate. (R)-4'-Phosphopantothenoyl-L-cysteine <=> Pantetheine 4'-phosphate + CO2 (R03269, EC 4.1.1.36). Catalysed by phosphopantothenoylcysteine decarboxylase / phosphopantothenate---cysteine ligase: Pisl_1313.
(7) Pantetheine 4'-phosphate <=> Dephospho-CoA. ATP + Pantetheine 4'-phosphate <=> Diphosphate + Dephospho-CoA (R03035, EC 2.7.7.3). Catalysed by pantetheine-phosphate adenylyltransferase: Pisl_1145.
(8) Dephospho-CoA <=> CoA. GTP + Dephospho-CoA <=> GDP + CoA (R12608, EC 2.7.1.237). Catalysed by GTP-dependent dephospho-CoA kinase: Pisl_0494.

Methylcitrate cycle (module M00982, complete in this genome):
(1) Oxaloacetate + Propanoyl-CoA <=> 2-Methylcitrate. 2-Methylcitrate + CoA <=> Propanoyl-CoA + Oxaloacetate + H2O (R00931, EC 2.3.3.5). Catalysed by 2-methylcitrate synthase: Pisl_1692.
(2) 2-Methylcitrate <=> 2-Methyl-trans-aconitate. Reaction R11263.
(3) 2-Methyl-trans-aconitate <=> (Z)-But-2-ene-1,2,3-tricarboxylate. Reaction R11264.
- Alternative to steps 2-3: 2-Methylcitrate <=> (Z)-But-2-ene-1,2,3-tricarboxylate. 2-Methylcitrate <=> (Z)-But-2-ene-1,2,3-tricarboxylate + H2O (R04424, EC 4.2.1.79). Catalysed by 2-methylcitrate dehydratase: Pisl_1703.
(4) (Z)-But-2-ene-1,2,3-tricarboxylate <=> (2S,3R)-3-Hydroxybutane-1,2,3-tricarboxylate. (2S,3R)-3-Hydroxybutane-1,2,3-tricarboxylate <=> (Z)-But-2-ene-1,2,3-tricarboxylate + H2O (R04425, EC 4.2.1.99). Catalysed by aconitate hydratase A / 2-methylisocitrate dehydratase: Pisl_1583.
(5) (2S,3R)-3-Hydroxybutane-1,2,3-tricarboxylate <=> Succinate. (2S,3R)-3-Hydroxybutane-1,2,3-tricarboxylate <=> Pyruvate + Succinate (R00409, EC 4.1.3.30). Catalysed by methylisocitrate lyase: Pisl_1702.
(6) Succinate <=> Fumarate. Reaction R02164 (Pisl_0247, Pisl_0671, Pisl_0246, Pisl_0670, Pisl_0669, Pisl_0668), as in step 6 of module M00374.
(7) Fumarate <=> (S)-Malate. Reaction R01082 (Pisl_0950, Pisl_0951), as in step 5 of module M00374.
(8) (S)-Malate <=> Oxaloacetate. Reaction R00342 (Pisl_0612), as in step 4 of module M00374.

Tryptophan biosynthesis, chorismate => tryptophan (module M00023, complete in this genome):
(1) Chorismate <=> Anthranilate. Chorismate + Ammonia <=> Anthranilate + Pyruvate + H2O (R00985, EC 4.1.3.27). Catalysed by anthranilate synthase component I: Pisl_0268, Pisl_1914; anthranilate synthase component II: Pisl_1913. Alternatively: Chorismate + L-Glutamine <=> Anthranilate + Pyruvate + L-Glutamate (R00986, EC 4.1.3.27). Catalysed by anthranilate synthase component I: Pisl_0268, Pisl_1914; anthranilate synthase component II: Pisl_1913.
(2) Anthranilate <=> N-(5-Phospho-D-ribosyl)anthranilate. N-(5-Phospho-D-ribosyl)anthranilate + Diphosphate <=> Anthranilate + 5-Phospho-alpha-D-ribose 1-diphosphate (R01073, EC 2.4.2.18). Catalysed by anthranilate phosphoribosyltransferase: Pisl_1915.
(3) N-(5-Phospho-D-ribosyl)anthranilate <=> 1-(2-Carboxyphenylamino)-1-deoxy-D-ribulose 5-phosphate (R03509, EC 5.3.1.24). Catalysed by phosphoribosylanthranilate isomerase: Pisl_1918.
(4) 1-(2-Carboxyphenylamino)-1-deoxy-D-ribulose 5-phosphate <=> Indoleglycerol phosphate. 1-(2-Carboxyphenylamino)-1-deoxy-D-ribulose 5-phosphate <=> Indoleglycerol phosphate + CO2 + H2O (R03508, EC 4.1.1.48). Catalysed by indole-3-glycerol phosphate synthase: Pisl_0124.
(5) Indoleglycerol phosphate <=> L-Tryptophan. L-Serine + Indoleglycerol phosphate <=> L-Tryptophan + D-Glyceraldehyde 3-phosphate + H2O (R02722, EC 4.2.1.20). Catalysed by tryptophan synthase alpha chain: Pisl_1912; tryptophan synthase beta chain: Pisl_1916.

De novo pyrimidine biosynthesis, glutamine (+ PRPP) => UMP (module M00051, complete in this genome):
(1) L-Glutamine <=> Carbamoyl phosphate. 2 ATP + L-Glutamine + HCO3- + H2O <=> 2 ADP + Orthophosphate + L-Glutamate + Carbamoyl phosphate (R00575, EC 6.3.5.5). Catalysed by carbamoyl-phosphate synthase large subunit: Pisl_1184; carbamoyl-phosphate synthase small subunit: Pisl_1183.
(2) Carbamoyl phosphate <=> N-Carbamoyl-L-aspartate. Carbamoyl phosphate + L-Aspartate <=> Orthophosphate + N-Carbamoyl-L-aspartate (R01397, EC 2.1.3.2). Catalysed by aspartate carbamoyltransferase catalytic subunit: Pisl_1066; aspartate carbamoyltransferase regulatory subunit: Pisl_0505.
(3) N-Carbamoyl-L-aspartate <=> (S)-Dihydroorotate. (S)-Dihydroorotate + H2O <=> N-Carbamoyl-L-aspartate (R01993, EC 3.5.2.3). Catalysed by dihydroorotase: Pisl_1965.
(4) (S)-Dihydroorotate <=> Orotate. (S)-Dihydroorotate + Fumarate <=> Orotate + Succinate (R01867, EC 1.3.98.1). Catalysed by dihydroorotate dehydrogenase (fumarate): Pisl_0507.
(5) Orotate + 5-Phospho-alpha-D-ribose 1-diphosphate <=> Orotidine 5'-phosphate. Orotidine 5'-phosphate + Diphosphate <=> Orotate + 5-Phospho-alpha-D-ribose 1-diphosphate (R01870, EC 2.4.2.10). Catalysed by orotate phosphoribosyltransferase: Pisl_0506.
(6) Orotidine 5'-phosphate <=> UMP. Orotidine 5'-phosphate <=> UMP + CO2 (R00965, EC 4.1.1.23). Catalysed by orotidine-5'-phosphate decarboxylase: Pisl_1063.

Threonine biosynthesis, aspartate => homoserine => threonine (module M00018, complete in this genome):
(1) L-Aspartate <=> 4-Phospho-L-aspartate. ATP + L-Aspartate <=> ADP + 4-Phospho-L-aspartate (R00480, EC 2.7.2.4). Catalysed by aspartate kinase: Pisl_0273.
(2) 4-Phospho-L-aspartate <=> L-Aspartate 4-semialdehyde. L-Aspartate 4-semialdehyde + Orthophosphate + NADP+ <=> 4-Phospho-L-aspartate + NADPH + H+ (R02291, EC 1.2.1.11). Catalysed by aspartate-semialdehyde dehydrogenase: Pisl_0272.
(3) L-Aspartate 4-semialdehyde <=> L-Homoserine. L-Homoserine + NAD+ <=> L-Aspartate 4-semialdehyde + NADH + H+ (R01773, EC 1.1.1.3). Catalysed by homoserine dehydrogenase: Pisl_0271. Alternatively: L-Homoserine + NADP+ <=> L-Aspartate 4-semialdehyde + NADPH + H+ (R01775, EC 1.1.1.3). Catalysed by homoserine dehydrogenase: Pisl_0271.
(4) L-Homoserine <=> O-Phospho-L-homoserine. ATP + L-Homoserine <=> ADP + O-Phospho-L-homoserine (R01771, EC 2.7.1.39). Catalysed by homoserine kinase: Pisl_0054.
(5) O-Phospho-L-homoserine <=> L-Threonine. O-Phospho-L-homoserine + H2O <=> L-Threonine + Orthophosphate (R01466, EC 4.2.3.1). Catalysed by threonine synthase: Pisl_0274.

Lysine biosynthesis, mediated by LysW, 2-aminoadipate => lysine (module M00031, complete in this genome):
(1) L-2-Aminoadipate <=> LysW-gamma-L-alpha-aminoadipate. L-2-Aminoadipate + alpha-Aminoadipate carrier protein LysW + ATP <=> LysW-gamma-L-alpha-aminoadipate + ADP + Orthophosphate (R09775, EC 6.3.2.43). Catalysed by [lysine-biosynthesis-protein LysW]---L-2-aminoadipate ligase: Pisl_1291.
(2) LysW-gamma-L-alpha-aminoadipate <=> LysW-gamma-L-alpha-aminoadipyl 6-phosphate. LysW-gamma-L-alpha-aminoadipate + ATP <=> LysW-gamma-L-alpha-aminoadipyl 6-phosphate + ADP (R09776, EC 2.7.2.17). Catalysed by [amino group carrier protein]-L-2-aminoadipate/L-glutamate 6-kinase: Pisl_0277.
(3) LysW-gamma-L-alpha-aminoadipyl 6-phosphate <=> LysW-gamma-L-alpha-aminoadipate 6-semialdehyde. LysW-gamma-L-alpha-aminoadipyl 6-phosphate + NADPH + H+ <=> LysW-gamma-L-alpha-aminoadipate 6-semialdehyde + NADP+ + Orthophosphate (R09777, EC 1.2.1.103). Catalysed by [amino group carrier protein]-6-phospho-L-2-aminoadipate/5-phospho-L-glutamate reductase: Pisl_0276.
(4) LysW-gamma-L-alpha-aminoadipate 6-semialdehyde <=> LysW-gamma-L-lysine. LysW-gamma-L-alpha-aminoadipate 6-semialdehyde + L-Glutamate <=> LysW-gamma-L-lysine + 2-Oxoglutarate (R09778, EC 2.6.1.118). Catalysed by [amino-group carrier protein]-gamma-(L-lysyl/L-ornithyl)-L-glutamate aminotransferase: Pisl_1923.
(5) LysW-gamma-L-lysine <=> L-Lysine. LysW-gamma-L-lysine + H2O <=> L-Lysine + alpha-Aminoadipate carrier protein LysW (R09779, EC 3.5.1.130). Catalysed by [amino group carrier protein]-lysine/ornithine hydrolase: Pisl_1394.

Pyrimidine ribonucleotide biosynthesis, UMP => UDP/UTP,CDP/CTP (module M00052, complete in this genome):
(1) UMP <=> UDP. ATP + UMP <=> ADP + UDP (R00158, EC 2.7.4.22). Catalysed by uridylate kinase: Pisl_0530.
(2) UDP <=> UTP. ATP + UDP <=> ADP + UTP (R00156, EC 2.7.4.6). Catalysed by nucleoside-diphosphate kinase: Pisl_1626.
(3) UTP <=> CTP. ATP + UTP + Ammonia <=> ADP + Orthophosphate + CTP (R00571, EC 6.3.4.2). Catalysed by CTP synthase: Pisl_0799. Alternatively: ATP + UTP + L-Glutamine + H2O <=> ADP + Orthophosphate + CTP + L-Glutamate (R00573, EC 6.3.4.2). Catalysed by CTP synthase: Pisl_0799.
(4) CTP <=> CDP. ATP + CDP <=> ADP + CTP (R00570, EC 2.7.4.6). Catalysed by nucleoside-diphosphate kinase: Pisl_1626.

Molybdenum cofactor biosynthesis, GTP => molybdenum cofactor (module M00880, complete in this genome):
(1) GTP <=> (8S)-3',8-Cyclo-7,8-dihydroguanosine 5'-triphosphate. GTP + S-Adenosyl-L-methionine + Reduced acceptor <=> (8S)-3',8-Cyclo-7,8-dihydroguanosine 5'-triphosphate + 5'-Deoxyadenosine + L-Methionine + Acceptor (R09394, EC 4.1.99.22). Catalysed by GTP 3',8-cyclase: Pisl_1101.
(2) (8S)-3',8-Cyclo-7,8-dihydroguanosine 5'-triphosphate <=> Precursor Z. (8S)-3',8-Cyclo-7,8-dihydroguanosine 5'-triphosphate + H2O <=> Precursor Z + Diphosphate (R11372, EC 4.6.1.17). Catalysed by cyclic pyranopterin monophosphate synthase: Pisl_1091.
(3) Precursor Z <=> Molybdopterin. Precursor Z + 2 Thiocarboxy-[sulfur-carrier protein] <=> Molybdopterin + 2 Sulfur-carrier protein (R09395, EC 2.8.1.12). Catalysed by MoaE-MoaD fusion protein: Pisl_0649.
(4) Molybdopterin <=> Adenylated molybdopterin. ATP + Molybdopterin <=> Diphosphate + Adenylated molybdopterin (R09726, EC 2.7.7.75). Catalysed by molybdopterin adenylyltransferase: Pisl_1190.
(5) Adenylated molybdopterin <=> Molybdoenzyme molybdenum cofactor. Adenylated molybdopterin + Molybdate <=> Molybdoenzyme molybdenum cofactor + AMP + H2O (R09735, EC 2.10.1.1). Catalysed by molybdopterin molybdotransferase: Pisl_0445, Pisl_0991, Pisl_0992.

Thiamine biosynthesis, archaea, AIR (+ NAD+) => TMP/TPP (module M00896, complete in this genome):
(1) Glycine + NAD+ <=> ADP-5-ethyl-4-methylthiazole-2-carboxylate. NAD+ + Glycine + Hydrogen sulfide <=> Nicotinamide + ADP-5-ethyl-4-methylthiazole-2-carboxylate + 3 H2O (R12026, EC 2.4.2.59). Catalysed by sulfide-dependent adenosine diphosphate thiazole synthase: Pisl_1998.
(2) ADP-5-ethyl-4-methylthiazole-2-carboxylate <=> 2-(2-Carboxy-4-methylthiazol-5-yl)ethyl phosphate. Reaction R10711.
(3) New starting compound: Aminoimidazole ribotide <=> 4-Amino-2-methyl-5-(phosphooxymethyl)pyrimidine. Aminoimidazole ribotide + S-Adenosyl-L-methionine <=> 4-Amino-2-methyl-5-(phosphooxymethyl)pyrimidine + 5'-Deoxyadenosine + L-Methionine + Formate + CO (R03472, EC 4.1.99.17). Catalysed by phosphomethylpyrimidine synthase: Pisl_1450.
(4) 4-Amino-2-methyl-5-(phosphooxymethyl)pyrimidine <=> 4-Amino-5-hydroxymethyl-2-methylpyrimidine diphosphate. ATP + 4-Amino-2-methyl-5-(phosphooxymethyl)pyrimidine <=> ADP + 4-Amino-5-hydroxymethyl-2-methylpyrimidine diphosphate (R04509, EC 2.7.4.7). Catalysed by hydroxymethylpyrimidine kinase / phosphomethylpyrimidine kinase / thiamine-phosphate diphosphorylase: Pisl_1419.
(5) 4-Amino-5-hydroxymethyl-2-methylpyrimidine diphosphate + 2-(2-Carboxy-4-methylthiazol-5-yl)ethyl phosphate <=> Thiamin monophosphate. 4-Amino-5-hydroxymethyl-2-methylpyrimidine diphosphate + 2-(2-Carboxy-4-methylthiazol-5-yl)ethyl phosphate <=> Thiamin monophosphate + Diphosphate + CO2 (R10712, EC 2.5.1.3). Catalysed by hydroxymethylpyrimidine kinase / phosphomethylpyrimidine kinase / thiamine-phosphate diphosphorylase: Pisl_1419.
(6) Thiamin monophosphate <=> Thiamin diphosphate. ATP + Thiamin monophosphate <=> ADP + Thiamin diphosphate (R00617, EC 2.7.4.16). Catalysed by thiamine-monophosphate kinase: Pisl_1202.

GDP-D-Rha4N biosynthesis, Fru-6P => GDP-D-Rha4N (module M01006, complete in this genome):
(1) D-Fructose 6-phosphate <=> D-Mannose 6-phosphate. D-Mannose 6-phosphate <=> D-Fructose 6-phosphate (R00772, EC 5.3.1.8). Catalysed by glucose/mannose-6-phosphate isomerase: Pisl_1645.
(2) D-Mannose 6-phosphate <=> D-Mannose 1-phosphate (R01818, EC 5.4.2.8). Catalysed by phosphomannomutase: Pisl_1061.
(3) D-Mannose 1-phosphate <=> GDP-mannose. GTP + D-Mannose 1-phosphate <=> Diphosphate + GDP-mannose (R00885, EC 2.7.7.13). Catalysed by mannose-1-phosphate guanylyltransferase: Pisl_0928, Pisl_1119, Pisl_1489.
(4) GDP-mannose <=> GDP-4-dehydro-6-deoxy-D-mannose. GDP-mannose <=> GDP-4-dehydro-6-deoxy-D-mannose + H2O (R00888, EC 4.2.1.47). Catalysed by GDPmannose 4,6-dehydratase: Pisl_1490.
(5) GDP-4-dehydro-6-deoxy-D-mannose <=> GDP-4-amino-4,6-dideoxy-alpha-D-mannose. GDP-4-amino-4,6-dideoxy-alpha-D-mannose + 2-Oxoglutarate <=> GDP-4-dehydro-6-deoxy-D-mannose + L-Glutamate (R10460, EC 2.6.1.102). Catalysed by perosamine synthetase: Pisl_1846.

Methionine degradation (module M00035, complete in this genome):
(1) L-Methionine <=> S-Adenosyl-L-methionine. Orthophosphate + Diphosphate + S-Adenosyl-L-methionine <=> ATP + L-Methionine + H2O (R00177, EC 2.5.1.6). Catalysed by S-adenosylmethionine synthetase: Pisl_0691.
(2) S-Adenosyl-L-methionine <=> S-Adenosyl-L-homocysteine. S-Adenosyl-L-methionine + DNA cytosine <=> S-Adenosyl-L-homocysteine + 5-Methylcytosine in DNA (R04858, EC 2.1.1.37). Catalysed by DNA (cytosine-5)-methyltransferase 1: Pisl_1675.
(3) S-Adenosyl-L-homocysteine <=> L-Homocysteine. S-Adenosyl-L-homocysteine + H2O <=> Adenosine + L-Homocysteine (R00192, EC 3.13.2.1). Catalysed by adenosylhomocysteinase: Pisl_0516.
(4) L-Serine + L-Homocysteine <=> L-Cystathionine. L-Serine + L-Homocysteine <=> L-Cystathionine + H2O (R01290, EC 4.2.1.22). Catalysed by cysteine synthase / O-phosphoserine sulfhydrylase / cystathionine beta-synthase: Pisl_1761.

Adenine ribonucleotide biosynthesis, IMP => ADP,ATP (module M00049, complete in this genome):
(1) IMP <=> N6-(1,2-Dicarboxyethyl)-AMP. GTP + IMP + L-Aspartate <=> GDP + Orthophosphate + N6-(1,2-Dicarboxyethyl)-AMP (R01135, EC 6.3.4.4). Catalysed by adenylosuccinate synthase: Pisl_1196.
(2) N6-(1,2-Dicarboxyethyl)-AMP <=> AMP. N6-(1,2-Dicarboxyethyl)-AMP <=> Fumarate + AMP (R01083, EC 4.3.2.2). Catalysed by adenylosuccinate lyase: Pisl_1197.
(3) AMP <=> ADP. ATP + AMP <=> 2 ADP (R00127, EC 2.7.4.3). Catalysed by adenylate kinase: Pisl_0356, Pisl_1687; adenylate kinase: Pisl_0374.
(4) ADP <=> ATP. ATP + NDP <=> ADP + Nucleoside triphosphate (R00331, EC 2.7.4.6). Catalysed by nucleoside-diphosphate kinase: Pisl_1626.

Leucine biosynthesis, 2-oxoisovalerate => 2-oxoisocaproate (module M00432, complete in this genome):
(1) 3-Methyl-2-oxobutanoic acid + Acetyl-CoA <=> alpha-Isopropylmalate. alpha-Isopropylmalate + CoA <=> Acetyl-CoA + 3-Methyl-2-oxobutanoic acid + H2O (R01213, EC 2.3.3.13). Catalysed by 2-isopropylmalate synthase: Pisl_1355, Pisl_1808, Pisl_1814.
(2) alpha-Isopropylmalate => (2R,3S)-3-Isopropylmalate. alpha-Isopropylmalate <=> 2-Isopropylmaleate + H2O (R03968, EC 4.2.1.33). Catalysed by 3-isopropylmalate/(R)-2-methylmalate dehydratase large subunit: Pisl_1806; 3-isopropylmalate/(R)-2-methylmalate dehydratase small subunit: Pisl_1813. Then: (2R,3S)-3-Isopropylmalate <=> 2-Isopropylmaleate + H2O (R04001, EC 4.2.1.33). Catalysed by 3-isopropylmalate/(R)-2-methylmalate dehydratase large subunit: Pisl_1806; 3-isopropylmalate/(R)-2-methylmalate dehydratase small subunit: Pisl_1813.
(3) (2R,3S)-3-Isopropylmalate <=> 4-Methyl-2-oxopentanoate. (2R,3S)-3-Isopropylmalate + NAD+ <=> (2S)-2-Isopropyl-3-oxosuccinate + NADH + H+ (R04426, EC 1.1.1.85). Catalysed by 3-isopropylmalate dehydrogenase: Pisl_1815. Then: 4-Methyl-2-oxopentanoate + CO2 <=> (2S)-2-Isopropyl-3-oxosuccinate (R01652). Non-enzymatic.

C10-C20 isoprenoid biosynthesis, bacteria (module M00364, complete in this genome):
(1) Dimethylallyl diphosphate + Isopentenyl diphosphate <=> Geranyl diphosphate. Dimethylallyl diphosphate + Isopentenyl diphosphate <=> Diphosphate + Geranyl diphosphate (R01658, EC 2.5.1.1). Catalysed by geranylgeranyl diphosphate synthase, type I: Pisl_1206.
(2) Geranyl diphosphate + Isopentenyl diphosphate <=> trans,trans-Farnesyl diphosphate. Geranyl diphosphate + Isopentenyl diphosphate <=> Diphosphate + trans,trans-Farnesyl diphosphate (R02003, EC 2.5.1.10). Catalysed by geranylgeranyl diphosphate synthase, type I: Pisl_1206.
(3) trans,trans-Farnesyl diphosphate + Isopentenyl diphosphate <=> Geranylgeranyl diphosphate. trans,trans-Farnesyl diphosphate + Isopentenyl diphosphate <=> Diphosphate + Geranylgeranyl diphosphate (R02061, EC 2.5.1.29). Catalysed by geranylgeranyl diphosphate synthase, type I: Pisl_1206.

Pentose phosphate pathway, archaea, fructose-6P => ribose-5P (module M00580, complete in this genome):
(1) D-Fructose 6-phosphate <=> D-arabino-Hex-3-ulose 6-phosphate. D-arabino-Hex-3-ulose 6-phosphate <=> D-Fructose 6-phosphate (R05339, EC 5.3.1.27). Catalysed by 6-phospho-3-hexuloisomerase: Pisl_1579.
(2) D-arabino-Hex-3-ulose 6-phosphate <=> D-Ribulose 5-phosphate. D-Ribulose 5-phosphate + Formaldehyde <=> D-arabino-Hex-3-ulose 6-phosphate (R05338, EC 4.1.2.43). Catalysed by 3-hexulose-6-phosphate synthase: Pisl_1686.
(3) D-Ribulose 5-phosphate <=> D-Ribose 5-phosphate. D-Ribose 5-phosphate <=> D-Ribulose 5-phosphate (R01056, EC 5.3.1.6). Catalysed by ribose 5-phosphate isomerase A: Pisl_1200.

Arginine biosynthesis, ornithine => arginine (module M00844, complete in this genome):
(1) Carbamoyl phosphate + L-Ornithine <=> L-Citrulline. Carbamoyl phosphate + L-Ornithine <=> Orthophosphate + L-Citrulline (R01398, EC 2.1.3.3). Catalysed by ornithine carbamoyltransferase: Pisl_1807.
(2) L-Citrulline + L-Aspartate <=> N-(L-Arginino)succinate. ATP + L-Citrulline + L-Aspartate <=> AMP + Diphosphate + N-(L-Arginino)succinate (R01954, EC 6.3.4.5). Catalysed by argininosuccinate synthase: Pisl_0279.
(3) N-(L-Arginino)succinate <=> L-Arginine + Fumarate. N-(L-Arginino)succinate <=> Fumarate + L-Arginine (R01086, EC 4.3.2.1). Catalysed by argininosuccinate lyase: Pisl_0281.

GDP-D-Rha biosynthesis, GDP-Man => GDP-D-Rha (module M01018, complete in this genome):
(1) GDP-mannose <=> GDP-4-dehydro-6-deoxy-D-mannose. Reaction R00888 (Pisl_1490), as in step 4 of module M01006.
(2) GDP-4-dehydro-6-deoxy-D-mannose <=> GDP-6-deoxy-D-mannose. GDP-6-deoxy-D-mannose + NAD+ <=> GDP-4-dehydro-6-deoxy-D-mannose + NADH + H+ (R03397, EC 1.1.1.281). Catalysed by GDP-4-dehydro-6-deoxy-D-mannose reductase: Pisl_1490. Alternatively: GDP-6-deoxy-D-mannose + NADP+ <=> GDP-4-dehydro-6-deoxy-D-mannose + NADPH + H+ (R03399, EC 1.1.1.281). Catalysed by GDP-4-dehydro-6-deoxy-D-mannose reductase: Pisl_1490.

beta-Oxidation (module M00087, partly present):
(1) Palmitoyl-CoA <=> trans-Hexadec-2-enoyl-CoA. Palmitoyl-CoA + FAD <=> trans-Hexadec-2-enoyl-CoA + FADH2 (R01279, EC 1.3.8.7). Catalysed by acyl-CoA dehydrogenase: Pisl_1853.
(2) trans-Hexadec-2-enoyl-CoA <=> (S)-3-Hydroxyhexadecanoyl-CoA. Reaction R04738.
(3) (S)-3-Hydroxyhexadecanoyl-CoA <=> 3-Oxopalmitoyl-CoA. Reaction R04737.
(4) 3-Oxopalmitoyl-CoA <=> Tetradecanoyl-CoA + Acetyl-CoA. Tetradecanoyl-CoA + Acetyl-CoA <=> CoA + 3-Oxopalmitoyl-CoA (R03991, EC 2.3.1.16). Catalysed by acetyl-CoA acyltransferase: Pisl_0029.
(5) Tetradecanoyl-CoA <=> trans-Tetradec-2-enoyl-CoA. Tetradecanoyl-CoA + FAD <=> trans-Tetradec-2-enoyl-CoA + FADH2 (R03990, EC 1.3.8.7). Catalysed by acyl-CoA dehydrogenase: Pisl_1853.
